EMBL GEMs Collinsella ihuae GD8: Folate Metabolism
Organism: Collinsella ihuae GD8
11 reactions and 7 genes.
The model file names no subsystems; reactions are grouped by the subsystem or pathway that their identifiers have in BiGG, VMH, KEGG or MetaCyc, so a group may be only a fragment of its pathway.

1. Formate-tetrahydrofolate ligase (FTHFLi), EC 6.3.4.3
   ATP + Formate + 5,6,7,8-Tetrahydrofolate → 10-Formyltetrahydrofolate + ADP + Phosphate  (cytosol)
   Genes: WP_066833840.1

2. Methenyltetrahydrofolate cyclohydrolase (MTHFC), EC 3.5.4.9
   H2O + 5,10-Methenyltetrahydrofolate ⇌ 10-Formyltetrahydrofolate + H+  (cytosol)
   Genes: WP_066833837.1

3. Glycolaldehyde dehydrogenase (GCALDD), EC 1.2.1.21
   Glycolaldehyde + H2O + NAD+ → Glycolate + 2 H+ + NADH  (cytosol)

4. 2-amino-4-hydroxy-6-hydroxymethyldihydropteridine diphosphokinase (HPPK)
   ATP + 2 Amino 4 hydroxy 6 hydroxymethyl 7 8 dihydropteridine → AMP + H+ + 2 Amino 4 hydroxy 6 hydroxymethyl 7 8 dihydropteridine diphosphate  (cytosol)
   Genes: WP_066834270.1

5. Dihydropteroate synthase (FOLD3), EC 2.5.1.15
   4-Aminobenzoate + 2 Amino 4 hydroxy 6 hydroxymethyl 7 8 dihydropteridine diphosphate → Dihydropteroate + Diphosphate  (cytosol)

6. Methylenetetrahydrofolate dehydrogenase (NADP) (MTHFD), EC 1.5.1.5
   5,10-Methylenetetrahydrofolate + NADP+ ⇌ 5,10-Methenyltetrahydrofolate + NADPH  (cytosol)
   Genes: WP_066833837.1

7. Tetrahydrofolate aminomethyltransferase (THFAT), EC 2.1.2.10
   H2O + 5,10-Methenyltetrahydrofolate → 5-Formyltetrahydrofolate + H+  (cytosol)
   Genes: WP_066828846.1

8. Aminomethyltransferase (FOMETRi), EC 2.1.2.10
   5-Formyltetrahydrofolate + H+ → H2O + 5,10-Methenyltetrahydrofolate  (cytosol)
   Genes: WP_079989129.1

9. 5 formethyltetrahydrofolate cyclo ligase (FTHFCL), EC 6.3.3.2
   5-Formyltetrahydrofolate + ATP → ADP + 5,10-Methenyltetrahydrofolate + Phosphate  (cytosol)
   Genes: WP_079989129.1

10. Methylenetetrahydrofolate dehydrogenase  NAD (MTHFD2i), EC 1.5.1.15
   5,10-Methylenetetrahydrofolate + NAD+ → 5,10-Methenyltetrahydrofolate + NADH  (cytosol)
   Genes: WP_066833837.1

11. 5 10 methylenetetrahydrofolatereductase  NADPH (MTHFR3), EC 1.5.1.20
   2 H+ + 5,10-Methylenetetrahydrofolate + NADPH → 5-Methyltetrahydrofolate + NADP+  (cytosol)
   Genes: WP_066829937.1 or WP_079989111.1

Genes: WP_079989129.1, WP_066833840.1, WP_066834270.1, WP_066833837.1, WP_066829937.1, WP_079989111.1, WP_066828846.1